KBase model GCF_000203855.3, a genome-scale metabolic model of Lactiplantibacillus plantarum WCFS1: subsystems with one or two reactions
The model file names no subsystems; reactions are grouped by the subsystem or pathway that their identifiers have in BiGG, VMH, KEGG or MetaCyc, so a group may be only a fragment of its pathway.

- H2O + Isochorismate → Pyruvate + 2,3-Dihydroxy-2,3-dihydrobenzoate in the cytosol. Isochorismate pyruvate-hydrolase (EC 3.3.2.1), encoded by lp_1659.
Subsystem: Biosynthesis of siderophore group nonribosomal peptides

- S-Ribosylhomocysteine → Homocysteine + 4-5-dihydroxy-2-3-pentanedione in the cytosol. S-ribosylhomocysteine lyase (EC 4.4.1.21), encoded by lp_0774.
Subsystem: S-adenosyl-L-methionine cycle I

- ATP + D-fructose-6-phosphate ⇌ ADP + H+ + D-fructose-1,6-bisphosphate in the cytosol. ATP:D-fructose-6-phosphate 1-phosphotransferase (EC 2.7.1.11), encoded by lp_1898.
- D-fructose-1,6-bisphosphate ⇌ Glycerone-phosphate + Glyceraldehyde3-phosphate in the cytosol. D-fructose-1,6-bisphosphate D-glyceraldehyde-3-phosphate-lyase (glycerone-phosphate-forming) (EC 4.1.2.13), encoded by lp_0330.
Subsystem: Methane metabolism

- H2O + PPi → 2 Phosphate + H+ in the cytosol. diphosphate phosphohydrolase (EC 3.6.1.1), encoded by lp_1837.
Subsystem: (aminomethyl)phosphonate degradation

- L-Serine + Homocysteine ⇌ H2O + Cystathionine in the cytosol. L-Serine hydro-lyase (adding homocysteine) (EC 4.2.1.22), encoded by lp_0256.
Subsystem: Methionine Metabolism

- ATP + Acetate ⇌ ADP + Acetylphosphate in the cytosol. ATP:acetate phosphotransferase (EC 2.7.2.1, 2.7.2.15), encoded by lp_2242 and lp_0210 and lp_0310.
- Phosphate + Acetyl-CoA ⇌ CoA + Acetylphosphate in the cytosol. acetyl-CoA:phosphate acetyltransferase (EC 2.3.1.8), encoded by lp_0807.
Subsystem: Taurine and hypotaurine metabolism

- S-Dihydroorotate + Menaquinone 8 → Orotate + Menaquinol 8 in the cytosol. dihydroorotic acid (menaquinone-8) (EC 1.3.3.1), encoded by lp_2699.
Subsystem: Purine and Pyrimidine Biosynthesis

- UDP-N-acetyl-D-mannosamine + Undecaprenyl diphospho N-acetyl-glucosamine ⇌ UDP + N-Acetyl-beta-D-mannosaminyl-1,4-N-acetyl-D- glucosaminyldiphosphoundecaprenol in the cytosol. UDP-N-acetyl-D-mannosamine:N-acetyl-beta-D-glucosaminyldiphosphoundecaprenol beta-1,4-N-acetylmannosaminyltransferase (EC 2.4.1.187), encoded by lp_0564.
Subsystem: poly(ribitol phosphate) wall teichoic acid biosynthesis I (B. subtilis)

- Pyruvate + Ciliatine ⇌ L-Alanine + Phosphonoacetaldehyde in the cytosol. (2-Aminoethyl)phosphonate:pyruvate aminotransferase (EC 2.6.1.37), encoded by lp_0710.
- H2O + Phosphonoacetaldehyde → Phosphate + H+ + Acetaldehyde in the cytosol. 2-Phosphonoacetaldehyde phosphonohydrolase (EC 3.11.1.1), encoded by lp_0711.
Subsystem: Phosphonate and phosphinate metabolism

- Nicotinamide ribonucleotide [extracellular space] ⇌ Nicotinamide ribonucleotide [cytosol]. NMN permease, encoded by lp_0559.
- K+ [extracellular space] ⇌ K+ [cytosol]. Potassium uptake (EC 1.A.1.-.-), encoded by lp_2262.
Subsystem: Transport, Outer Membrane Porin

- Glycerol [cytosol] ⇌ Glycerol [extracellular space]. glycerol transport in/out via diffusion reversible, encoded by lp_1175 and lp_0372 and lp_0108 and lp_0171 and lp_3436.
Subsystem: glycerol degradation I

- Isopentenyldiphosphate + all-trans-Hexaprenyl diphosphate → PPi + H+ + all-trans-Heptaprenyl diphosphate in the cytosol. trans-hexaprenyltranstransferase (EC 2.5.1.-, 2.5.1.30), encoded by lp_1066 and lp_1067 and lp_1134.
Subsystem: Teichoic acid biosynthesis

- Glycerol-3-phosphate + strcoa → CoA + 1-octadecanoyl-sn-glycerol 3-phosphate in the cytosol. acyl-CoA:sn-glycerol-3-phosphate 1-O-acyltransferase (EC 2.3.1.15), encoded by lp_1628 and lp_1842.
Subsystem: superpathway of phospholipid biosynthesis I (bacteria)

- ATP + NH3 + Undecaprenyl-diphospho-N-acetylmuramoyl-(N-acetylglucosamine)-L-alanyl-D-glutamyl-L-lysyl-D-alanyl-D-alanine → ADP + Phosphate + H+ + Undecaprenyl-diphospho-N-acetylmuramoyl-(N-acetylglucosamine)-L-alanyl-D-glutaminyl-L-lysyl-D-alanyl-D-alanine in the cytosol. Undecaprenyl-diphospho-N-acetylmuramoyl-(N-acetylglucosamine)- (EC 6.3.1.2), encoded by lp_1581.
Subsystem: Peptidoglycan Metabolism

- H2O + Benzamide → NH3 + Benzoate in the cytosol. Acylamide aminohydrolase (EC 3.5.1.4), encoded by lp_0433.
Subsystem: Aminobenzoate degradation

- H2O + Acetyl-CoA + Acetoacetyl-CoA → CoA + H+ + HMG-CoA in the cytosol. acetyl-CoA:acetoacetyl-CoA C-acetyltransferase (thioester-hydrolysing, carboxymethyl-forming) (EC 2.3.3.10, 4.1.3.5), encoded by lp_2067.
Subsystem: Synthesis and degradation of ketone bodies

- D-Glucose [extracellular space] + H+ [extracellular space] ⇌ D-Glucose [cytosol] + H+ [cytosol]. D-glucose transport in via proton symport, encoded by lp_0498.
Subsystem: 1,3-propanediol biosynthesis (engineered)

- ATP + Lipoate ⇌ PPi + Lipoyl-AMP in the cytosol. ATP:lipoate adenylyltransferase (EC 2.7.7.63), encoded by lp_2734 and lp_2643.
Subsystem: Lipoic acid metabolism

- H2O + GTP → Formate + H+ + 7,8-Dihydroneopterin 3'-triphosphate in the cytosol. GTP 7,8-8,9-dihydrolase (EC 3.5.4.16), encoded by lp_3297.
- 1-4-Dihydroxy-2-naphthoate + Farnesylfarnesylgeraniol → CO2 + PPi + 2-Demethylmenaquinol 8 in the cytosol. 1,4-dihydroxy-2-naphthoate octaprenyltransferase (EC 2.5.1.74), no gene assigned.
Subsystem: superpathway of chorismate metabolism

- 2-Oxo-6-aminocaproate → H2O + H+ + delta1-Piperideine-2-carboxylate in the cytosol. 6-Amino-2-oxohexanoate cyclation, no gene assigned.
Subsystem: Lysine degradation

- H+ + H2CO3 ⇌ H2O + CO2 in the cytosol. carbonate hydro-lyase (carbon-dioxide-forming) (EC 4.2.1.1), encoded by lp_2736.
Subsystem: Nitrogen metabolism

- Fumarate + Menaquinol 8 ⇌ Succinate + Menaquinone 8 in the cytosol. fumarate reductase (EC 1.3.99.1), encoded by lp_1425 and lp_3491 and lp_3125 and lp_0055 and lp_0952 and lp_1113.
- Fumarate + 2-Demethylmenaquinol 8 ⇌ Succinate + 2-Demethylmenaquinone 8 in the cytosol. fumarate reductase (EC 1.3.99.1), encoded by lp_1425 and lp_3491 and lp_3125 and lp_0055 and lp_0952 and lp_1113.
Subsystem: Citric Acid Cycle

- NADH [cytosol] + 4.5 H+ [cytosol] + Ubiquinone-8 [cytosol] ⇌ NAD [cytosol] + 3.5 H+ [extracellular space] + Ubiquinol-8 [cytosol]. NADH dehydrogenase (ubiquinone-8 & 3.5 protons) (EC 1.6.5.3), encoded by lp_1350.
Subsystem: Oxidoreduction of electron transfer metabolites

- Isopentenyldiphosphate + Farnesyldiphosphate → PPi + H+ + trans,trans,cis-Geranylgeranyl diphosphate in the cytosol. Farnesyl diphosphate:Isopentenyl diphosphate farnesyl cistransferase (EC 2.5.1.-), encoded by lp_2051.
Subsystem: rubber biosynthesis

- H2O + N2-Acetyl-L-lysine ⇌ Acetate + L-Lysine in the cytosol. rxn04660 (EC 3.5.1.-), encoded by lp_0488.
Subsystem: L-lysine biosynthesis V

- Phosphoenolpyruvate + Glycerone ⇌ Pyruvate + Glycerone-phosphate in the cytosol. Phosphoenolpyruvate:glycerone phosphotransferase (EC 2.7.1.121), encoded by lp_0170 or lp_0170 or lp_0169 or (lp_0166 and lp_0168).
Subsystem: glycerol degradation V

- NAD + 6-Phospho-D-gluconate ⇌ NADH + CO2 + D-Ribulose5-phosphate in the cytosol. rxn11040 (EC 1.1.1.343, 1.1.1.44), encoded by lp_1251 and lp_1541.
Subsystem: heterolactic fermentation

- ADP [cytosol] + Phosphate [cytosol] + 4 H+ [extracellular space] ⇌ H2O [cytosol] + ATP [cytosol] + 3 H+ [cytosol]. F(1)-ATPase (EC 3.6.3.14, 7.1.2.2), encoded by lp_2364 and lp_2367 and lp_2366 and lp_2363 and lp_2365.
Subsystem: ATP biosynthesis

- H2O + Salicin-6P → D-glucose-6-phosphate + Saligenin in the cytosol. 6-phospho-beta-glucosidase, encoded by lp_1401 and lp_3132 and lp_3526 and lp_0906 and lp_3525 and lp_2778 and lp_3512 and lp_2777 and lp_3011 and lp_0440.
Subsystem: Carbohydrates and related molecules

- L-Alanine ⇌ D-Alanine in the cytosol. alanine racemase (EC 5.1.1.1), encoded by lp_0523.
- ATP + 2 D-Alanine → ADP + Phosphate + H+ + Ala-Ala in the cytosol. D-AlanineD-Alanine ligase (ADP-forming) (EC 6.3.2.4), no gene assigned.
Subsystem: D-Alanine metabolism

- ATP + CoA + Acetoacetate → PPi + AMP + H+ + Acetoacetyl-CoA in the cytosol. Acetoacetate:CoA ligase (AMP-forming) (EC 6.2.1.16), encoded by lp_0578.
Subsystem: Butanoate metabolism

- D-Lactate + Ubiquinone-8 → Pyruvate + Ubiquinol-8 in the cytosol. D-lactate dehydrogenase (EC 1.1.-.-, 1.1.2.4, 1.1.5.-), encoded by lp_0874 and lp_2057.
Subsystem: superpathway of methylglyoxal degradation

- Phosphate + Trehalose 6-phosphate ⇌ D-glucose-6-phosphate + beta-D-Glucose 1-phosphate in the cytosol. trehalose 6-phosphate:phosphate b-D-glucosyltransferase (EC 2.4.1.216), encoded by lp_0028.
Subsystem: trehalose degradation III

- NADH + H+ + Ubiquinone-8 → NAD + Ubiquinol-8 in the cytosol. dihydronicotinamide adenine dinucleotide-coenzyme Q reductase (EC 1.6.5.2, 1.6.5.3, 1.6.5.9), encoded by lp_0766 and lp_0313.
- Succinate + Ubiquinone-8 ⇌ Fumarate + Ubiquinol-8 in the cytosol. fumarate reductase complex (i.e. FRD, involved in anaerobic respiration, repressed in aerobic respiration) (EC 1.3.5.1, 1.3.99.1), encoded by lp_1425 and lp_3491 and lp_3125 and lp_0055 and lp_0952 and lp_1113.
Subsystem: aerobic respiration I (cytochrome c)

- Isopentenyldiphosphate + Geranylgeranyl diphosphate → PPi + H+ + pendp in the cytosol. geranylgeranyl-diphosphate:isopentenyl-diphosphate transtransferase (EC 2.5.1.81), encoded by (lp_1066 and lp_1134) or lp_1067.
Subsystem: ophiobolin F biosynthesis

- UDP-N-acetylglucosamine + Undecaprenylphosphate ⇌ UMP + Undecaprenyl diphospho N-acetyl-glucosamine in the cytosol. UDP-N-acetyl-D-glucosamine:undecaprenyl-phosphate N-acetyl-D-glucosamine phosphotransferase (EC 2.7.8.33), encoded by lp_0730.
Subsystem: enterobacterial common antigen biosynthesis

- Isopentenyldiphosphate + pendp → PPi + H+ + all-trans-Hexaprenyl diphosphate in the cytosol. PPTT (EC 2.5.1.-, 2.5.1.33), encoded by (lp_1066 and lp_1134) or lp_1067.
Subsystem: Quinone Biosynthesis

- H+ + 4-Carboxymuconolactone → CO2 + 3-oxoadipate-enol-lactone in the cytosol. 4-Carboxymuconolactone carboxy-lyase (EC 4.1.1.44), encoded by lp_2852.
- 2-Hydroxymuconate → 4-Oxalocrotonate in the cytosol. 4-oxalocrotonate tautomerase (EC 5.3.2.-, 5.3.2.6), encoded by lp_1712.
Subsystem: Benzoate degradation

- Homocysteine + S-Methyl-L-methionine ⇌ 2 L-Methionine + H+ in the cytosol. S-methylmethionine homocysteine transmethylase (EC 2.1.1.10), encoded by lp_1298.
Subsystem: L-methionine salvage from L-homocysteine

- ATP + CoA + ocdca → PPi + AMP + H+ + strcoa in the cytosol. acyl-coenzyme A ligase (EC 6.2.1.3), encoded by lp_0578.
- ATP + CoA + Myristic acid → PPi + AMP + H+ + Myristoyl-CoA in the cytosol. acyl-coenzyme A ligase (EC 6.2.1.3), encoded by lp_0578.
Subsystem: long-chain fatty acid activation

- Succinate + H+ + Cystathionine ⇌ L-Cysteine + O-Succinyl-L-homoserine in the cytosol. O-Succinyl-L-homoserine succinate-lyase (adding cysteine) (EC 2.5.1.48), encoded by lp_2634.
Subsystem: Methionine and cysteine metabolism

- Fumarate + FADH2 → FAD + Succinate + H+ in the cytosol. Succinate:(acceptor) oxidoreductase (EC 1.3.99.1), encoded by lp_1425 and lp_3491 and lp_3125 and lp_0055 and lp_0952 and lp_1113.
Subsystem: Carbon fixation pathways in prokaryotes

- H+ [extracellular space] + K+ [cytosol] ⇌ H+ [cytosol] + K+ [extracellular space]. potassium transport out via proton antiport (EC 2.A.37.-.-), encoded by lp_2177 or lp_2176.
Subsystem: Channel-type facilitator

- H2O + Acrylamide → NH3 + Acrylate in the cytosol. AMID5 (EC 3.5.1.4), encoded by lp_0433.
Subsystem: Styrene degradation

- AMP + Triphosphate ⇌ ADP + PPi in the cytosol. adenylate kinase (Inorganic triphosphate), encoded by lp_1058.
Subsystem: Nucleotide Metabolism

- Arsenite [cytosol] ⇌ Arsenite [extracellular space]. arsenite transporter via uniport, encoded by pWCFS103_13.
Subsystem: arsenic detoxification (mammals)

- S-Dihydroorotate + Ubiquinone-8 → Orotate + Ubiquinol-8 in the cytosol. (S)-dihydroorotate:quinone oxidoreductase (EC 1.3.3.1, 1.3.5.2), encoded by lp_2699.
Subsystem: superpathway of histidine, purine, and pyrimidine biosynthesis

- H2O + Indole-3-acetamide → NH3 + Indoleacetate in the cytosol. Indole-3-acetamide amidohydrolase (EC 3.5.1.4), encoded by lp_0433.
Subsystem: Tryptophan metabolism

- ATP + Sedoheptulose7-phosphate ⇌ ADP + H+ + Sedoheptulose 1,7-bisphosphate in the cytosol. ATP:Sedoheptulose 7-phosphate 1-phosphotransferase (EC 2.7.1.11), encoded by lp_1898.
Subsystem: sedoheptulose bisphosphate bypass

- NADP + D-glucose-6-phosphate ⇌ NADPH + H+ + 6-phospho-D-glucono-1-5-lactone in the cytosol. D-glucose-6-phosphate:NADP+ 1-oxidoreductase (EC 1.1.1.363, 1.1.1.49), encoded by lp_2681.
Subsystem: pentose phosphate pathway (oxidative branch) I

- Phosphoenolpyruvate [cytosol] + CELB [extracellular space] ⇌ Pyruvate [cytosol] + cellobiose 6-phoshate [cytosol]. cellobiose transport via PEP:Pyr PTS, encoded by (lp_1400 and lp_2780 and lp_1398 and lp_0436 and lp_0286 and lp_3010 and lp_0439 and lp_3507 and lp_1164 and lp_0247) or (lp_2781 and lp_3009 and lp_1399).
Subsystem: Transport, periplasmatic

- ATP + CoA + octadecenoate → PPi + AMP + Octadecenoyl-CoA in the cytosol. fatty-acid--CoA ligase (octadecenoate), encoded by lp_0578.
Subsystem: Fatty acid activation

- 15 NADPH + Acetyl-CoA + 22 H+ + 8 Malonyl-CoA → 7 H2O + 15 NADP + 9 CoA + 8 CO2 + octadecenoate in the cytosol. b-ketoacyl synthetase (n-C18:1), no gene assigned.
Subsystem: Fatty acid synthesis

- 2,3-Dihydroxy-3-methylvalerate → H2O + 3MOP in the cytosol. (R)-2,3-Dihydroxy-3-methylpentanoate hydro-lyase (EC 4.2.1.9), no gene assigned.
- H2O + Acetyl-CoA + 3-Methyl-2-oxobutanoate → CoA + H+ + 2-Isopropylmalate in the cytosol. acetyl-CoA:3-methyl-2-oxobutanoate C-acetyltransferase (thioester-hydrolysing, carboxymethyl-forming) (EC 2.3.3.13, 4.1.3.12), no gene assigned.
Subsystem: Valine, leucine and isoleucine biosynthesis

- 2 Acetyl-CoA → CoA + Acetoacetyl-CoA in the cytosol. Acetyl-CoA:acetyl-CoA C-acetyltransferase (EC 2.3.1.9), no gene assigned.
Subsystem: Fatty Acid Degradation

- NADH + H+ + Dimethylacryloyl-CoA → NAD + Isovaleryl-CoA in the cytosol. acyl-CoA dehydrogenase (isovaleryl-CoA) (EC 1.3.99.10), no gene assigned.
- NAD + 2-Isopropylmalate → NADH + CO2 + 4MOP in the cytosol. 3-isopropylmalate dehydrogenase, no gene assigned.
Subsystem: Valine, leucine, and isoleucine metabolism

- 4-Oxobutanoate + Isochorismate → Pyruvate + SHCHC in the cytosol. 2-succinyl-6-hydroxy-2,4-cyclohexadiene-1-carboxylate synthase, no gene assigned.
Subsystem: Cofactor Metabolism

- Pyruvate + L-Aspartate4-semialdehyde → 2 H2O + H+ + Dihydrodipicolinate in the cytosol. L-Aspartate-4-semialdehyde hydro-lyase (adding pyruvate and cyclizing) (EC 4.2.1.52), no gene assigned.
Subsystem: L-lysine biosynthesis I

- NADPH + H+ + 2-Aceto-2-hydroxybutanoate → NADP + 2,3-Dihydroxy-3-methylvalerate in the cytosol. ketol-acid reductoisomerase (2-Acetolactate) (EC 1.1.1.86), no gene assigned.
Subsystem: superpathway of branched chain amino acid biosynthesis